Path2Models BMID000000141048: Lysine degradation
Organism: Yersinia pestis (strain Z176003)
9 reactions and 11 genes.
The model assigns no subsystems; reactions are grouped by the KEGG pathway of their KEGG reaction, so a group may be only a fragment of its pathway. Arrows are two-way because the pipeline did not curate directions.

- H(+) + NADH(2-) + acetoacetyl-CoA(4-) <-> (S)-3-hydroxybutanoyl-CoA(4-) + NAD(+) in the intracellular. (S)-3-Hydroxybutanoyl-CoA:NAD+ oxidoreductase (EC 1.1.1.157, 1.1.1.211, 1.1.1.35), encoded by YPZ3_2556 or YPZ3_3324.
- H2O + crotonoyl-CoA(4-) <-> (S)-3-hydroxybutanoyl-CoA(4-) in the intracellular. (S)-3-Hydroxybutanoyl-CoA hydro-lyase (EC 4.2.1.-, 4.2.1.116, 4.2.1.17, 4.2.1.55), encoded by YPZ3_2556 or YPZ3_3324.
- H(+) + NADH(2-) + crotonoyl-CoA(4-) <-> butanoyl-CoA + NAD(+) in the intracellular. Butanoyl-CoA:(acceptor) 2,3-oxidoreductase (EC 1.3.1.44, 1.3.8.1, 1.3.99.2), encoded by YPZ3_2850.
- 2 H(+) + 2-oxoadipate(2-) + Enzyme N6-(lipoyl)lysine <-> CO(2) + [Dihydrolipoyllysine-residue succinyltransferase] S-glutaryldihydrolipoyllysine in the intracellular. 2-Oxoadipate:lipoamde 2-oxidoreductase(decarboxylating and acceptor-succinylating) (EC 1.2.4.2), encoded by YPZ3_1010.
- dihydrolipoylprotein + glutaryl-CoA(5-) <-> CoA + [Dihydrolipoyllysine-residue succinyltransferase] S-glutaryldihydrolipoyllysine in the intracellular. Glutaryl-CoA:dihydrolipoamide S-succinyltransferase (EC 2.3.1.61), encoded by YPZ3_1011.
- H(+) + diphosphate(3-) + AMP + aerobactin <-> N(6)-acetyl-N(6)-hydroxy-L-lysine zwitterion + ATP + N(2)-citryl-N(6)-acetyl-N(6)-hydroxylysine in the intracellular. N2-citryl-N6-acetyl-N6-hydroxy-L-lysine:N6-acetyl-N6-hydroxy-L-lysine ligase (AMP-forming) (EC 6.3.2.39), encoded by YPZ3_0746.
- H(+) + diphosphate(3-) + AMP + N(2)-citryl-N(6)-acetyl-N(6)-hydroxylysine <-> citrate + N(6)-acetyl-N(6)-hydroxy-L-lysine zwitterion + ATP in the intracellular. citrate:N6-acetyl-N6-hydroxy-L-lysine ligase (AMP-forming) (EC 6.3.2.38), encoded by YPZ3_0748 or YPZ3_0749.
- CoA + N(6)-acetyl-N(6)-hydroxy-L-lysine zwitterion <-> acetyl-CoA(4-) + N(6)-hydroxy-L-lysine zwitterion in the intracellular. Acetyl-CoA:N6-hydroxy-L-lysine 6-acetyltransferase (EC 2.3.1.102), encoded by YPZ3_0747.
- H2O + N(6)-hydroxy-L-lysine zwitterion + NADP(+) <-> dioxygen + NADPH + L-lysinium(1+) in the intracellular. L-lysine,NADPH:oxygen oxidoreductase (6-hydroxylating) (EC 1.14.13.59), encoded by YPZ3_0745 or YPZ3_1395.